Organism: Rattus norvegicus
Category: Metabolic

Reactions:
1. NADH + Dihydroxyacetone phosphate + Hydrogen Ion => NAD + Glycerol 3-phosphate; catalyst: Glycerol-3-phosphate dehydrogenase [NAD(+)], cytoplasmic (Gpd1l)
2. Palmityl-CoA + Glycerol 3-phosphate => Coenzyme A + LPA(16:0/0:0); catalyst: Glycerol-3-phosphate acyltransferase 2, mitochondrial (Gpat2)
3. Transport: LPA(16:0/0:0) [Mitochondrial Outer Membrane] => LPA(16:0/0:0) [Endoplasmic Reticulum Membrane]
4. LPA(16:0/0:0) + Meadoyl-CoA => Coenzyme A + PA(16:0/20:3(5Z,8Z,11Z)); catalyst: 1-acylglycerol-3-phosphate O-acyltransferase 1
5. Water + PA(16:0/20:3(5Z,8Z,11Z)) => DG(16:0/20:3(5Z,8Z,11Z)/0:0) + Phosphate; catalyst: Lipin 2
6. Eicosapentaenoyl-CoA + DG(16:0/20:3(5Z,8Z,11Z)/0:0) => Coenzyme A + TG(16:0/20:3(5Z,8Z,11Z)/20:5(5Z,8Z,11Z,14Z,17Z)); catalyst: Diacylglycerol O-acyltransferase (Dgat1)

Linked pathways:
Glycolysis via Dihydroxyacetone phosphate

Proteins:
Glycerol-3-phosphate dehydrogenase [NAD(+)] (Gpd1l, D3ZAP9); Glycerol-3-phosphate acyltransferase 2, mitochondrial (Gpat2, D3ZI76); 1-acylglycerol-3-phosphate O-acyltransferase 1; Lipin 2; Diacylglycerol O-acyltransferase 1 (Dgat1, Q9ERM3)

Metabolites:
Coenzyme A; DG(16:0/20:3(5Z,8Z,11Z)/0:0); Dihydroxyacetone phosphate; Eicosapentaenoyl-CoA; Glycerol 3-phosphate; Hydrogen Ion; LPA(16:0/0:0); Meadoyl-CoA; NAD; NADH; PA(16:0/20:3(5Z,8Z,11Z)); Palmityl-CoA; Phosphate; TG(16:0/20:3(5Z,8Z,11Z)/20:5(5Z,8Z,11Z,14Z,17Z)); Water

Description:
A triglyceride (TG, triacylglycerol, TAG, or triacylglyceride) is an ester derived from glycerol and three fatty acids. Triglycerides are the main constituents of body fat in humans and other animals, as well as vegetable fat. They are also present in the blood to enable the bidirectional transference of adipose fat and blood glucose from the liver, and are a major component of human skin oils (Wikipedia). De novo biosynthesis of triglycerides is also known as the phosphatidic acid pathway, and it is mainly associated with the liver and adipose tissue. All membrane-localized enzymes are coloured dark green in the image. First, dihydroxyacetone phosphate (or glycerone phosphate) from glycolysis is used by the cytosolic enzyme glycerol-3-phosphate dehydrogenase [NAD(+)] to synthesize sn-glycerol 3-phosphate. Second, the mitochondrial outer membrane enzyme glycerol-3-phosphate acyltransferase esterifies an acyl-group to the sn-1 position of sn-glycerol 3-phosphate to form 1-acyl-sn-glycerol 3-phosphate (lysophosphatidic acid or LPA). The next three steps are localized to the endoplasmic reticulum membrane. The enzyme 1-acyl-sn-glycerol-3-phosphate acyltransferase converts LPA into phosphatidic acid (1,2-diacyl-sn-glycerol 3-phosphate) by esterifying an acyl-group to the sn-2 position of the glycerol backbone. Next, magnesium-dependent phosphatidate phosphatase catalyzes the conversion of phosphatidic acid into diacylglycerol. Last, the enzyme diacylglycerol O-acyltransferase synthesizes triacylglycerol from diacylglycerol and a fatty acyl-CoA.

Pathway: De Novo Triacylglycerol Biosynthesis TG(16:0/20:3(5Z,8Z,11Z)/20:5(5Z,8Z,11Z,14Z,17Z)) (SMP0089384, PW090404)